Phosphatidylcholine Biosynthesis PC(24:1(15Z)/24:0) (SMP0015054, PW015925)

Organism: Homo sapiens
Category: Metabolite Pathway / Metabolic

Summary:
Phosphatidylcholines (PC) are a class of phospholipids that incorporate a phosphocholine headgroup into a diacylglycerol backbone. They are the most abundant phospholipid in eukaryotic cell membranes and has both structural and signalling roles. In eukaryotes, there exist two phosphatidylcholine biosynthesis pathways: the Kennedy pathway and the methylation pathway. The Kennedy pathway begins with the direct phosphorylation of free choline into phosphocholine followed by conversion into CDP-choline and subsequently phosphatidylcholine. It is the major synthesis route in animals. The methylation pathway involves the 3 successive methylations of phosphatidylethanolamine to form phosphatidylcholine. The first reaction of the Kennedy pathway involves the cytosol-localized enzyme choline/ethanolamine kinase catalyzing the conversion of choline into phosphocholine. Second, choline-phosphate cytidylyltransferase, localized to the endoplasmic reticulum membrane, catalyzes the conversion of phosphocholine to CDP-choline. Last, choline/ethanolaminephosphotransferase catalyzes phosphatidylcholine biosynthesis from CDP-choline. It requires either magnesium or manganese ions as cofactors. A parallel Kennedy pathway forms phosphatidylethanolamine from ethanolamine - the only difference being a different enzyme, ethanolamine-phosphate cytidylyltransferase, catalyzing the second step. Phosphatidylethanolamine is also synthesized from phosphatidylserine in the mitochondrial membrane by phosphatidylserine decarboxylase. Phosphatidylethanolamine funnels into the methylation pathway in which phosphatidylethanolamine N-methyltransferase (PEMT) then catalyzes three sequential N-methylation steps to convert phosphatidylethanolamine to phosphatidylcholine. PEMT uses S-adenosyl-L-methionine as a methyl donor.

Proteins:
Phosphatidylethanolamine N-methyltransferase (PEMT, Q9UBM1); Phosphatidylserine decarboxylase proenzyme (PISD, Q9UG56); Ethanolamine-phosphate cytidylyltransferase (PCYT2, Q99447); Choline/ethanolaminephosphotransferase 1 (CEPT1, Q9Y6K0); Choline kinase alpha (CHKA, P35790); Choline-phosphate cytidylyltransferase A (PCYT1A, P49585)

Metabolites:
Adenosine diphosphate; Adenosine triphosphate; CDP-Choline; CDP-Ethanolamine; Carbon dioxide; Choline; Cytidine monophosphate; Cytidine triphosphate; DG(24:1(15Z)/24:0/0:0); Ethanolamine; Hydrogen Ion; O-Phosphoethanolamine; PC(24:1(15Z)/24:0); PE(24:1(15Z)/24:0); PE-NMe(24:1(15Z)/24:0); PE-NMe2(24:1(15Z)/24:0); PS(24:1(15Z)/24:0); Phosphorylcholine; Pyrophosphate; S-Adenosylhomocysteine; S-Adenosylmethionine

Reactions:
1. PS(24:1(15Z)/24:0) => PE(24:1(15Z)/24:0) + Carbon dioxide; catalysed by Phosphatidylserine decarboxylase proenzyme (PISD)
2. PE(24:1(15Z)/24:0) + S-Adenosylmethionine => S-Adenosylhomocysteine + PE-NMe(24:1(15Z)/24:0); catalysed by Phosphatidylethanolamine N-methyltransferase (PEMT)
3. PE-NMe(24:1(15Z)/24:0) + S-Adenosylmethionine => S-Adenosylhomocysteine + PE-NMe2(24:1(15Z)/24:0); catalysed by Phosphatidylethanolamine N-methyltransferase (PEMT); EC 2.1.1.71
4. PE-NMe2(24:1(15Z)/24:0) + S-Adenosylmethionine => S-Adenosylhomocysteine + PC(24:1(15Z)/24:0); catalysed by Phosphatidylethanolamine N-methyltransferase (PEMT); EC 2.1.1.71
5. Ethanolamine + Adenosine triphosphate => Adenosine diphosphate + Hydrogen Ion + O-Phosphoethanolamine; catalysed by Choline kinase alpha (CHKA); EC 2.7.1.82
6. Cytidine triphosphate + O-Phosphoethanolamine => CDP-Ethanolamine + Pyrophosphate; catalysed by Ethanolamine-phosphate cytidylyltransferase (PCYT2); EC 2.7.7.14
7. CDP-Ethanolamine + DG(24:1(15Z)/24:0/0:0) => Cytidine monophosphate + PE(24:1(15Z)/24:0); catalysed by Choline/ethanolaminephosphotransferase 1 (CEPT1)
8. Choline + Adenosine triphosphate => Adenosine diphosphate + Phosphorylcholine; catalysed by Choline kinase alpha (CHKA)
9. Cytidine triphosphate + Phosphorylcholine => CDP-Choline + Pyrophosphate; catalysed by Choline-phosphate cytidylyltransferase A (PCYT1A); EC 2.7.7.15
10. CDP-Choline + DG(24:1(15Z)/24:0/0:0) => Cytidine monophosphate + PC(24:1(15Z)/24:0) + Hydrogen Ion; catalysed by Choline/ethanolaminephosphotransferase 1 (CEPT1)

References:
PMID 19915674, PMID 22791820, PMID 10893425, PMID 24387990, PMID 24387991, PMID 7918629, PMID 9083101, PMID 14702039